Alanine and aspartate metabolism in Bifidobacterium scardovii JCM 12489 = DSM 13734
Subsystem of AGORA 1.03 Bifidobacterium scardovii JCM 12489 = DSM 13734, a genome-scale metabolic model of Bifidobacterium scardovii JCM 12489 = DSM 13734. It holds 9 reactions and 15 genes.

1. Alanine Racemase (ALAR), EC 5.1.1.1
   L-alanine ⇌ D-alanine  (cytosol)
   Genes: g.239975.CDS.2343

2. D-alanine--D-alanine ligase (EC 6.3.2.4) (ALAALA)
   2 D-alanine + ATP → ADP + D-Alanyl-D-alanine + proton + hydrogenphosphate  (cytosol)
   Genes: unknown gene

3. N-Acetyl-L-Aspartate Amidohydrolase (NACASPAH), EC 3.5.1.14, 3.5.1.15
   N-acetyl-L-aspartate(2-) + Water → acetate + L-aspartate(1-)  (cytosol)
   Genes: g.239975.CDS.1095

4. Argininosuccinate Synthase (ARGSS), EC 6.3.4.5
   L-aspartate(1-) + ATP + L-citrulline → AMP + N(omega)-(L-Arginino)succinate + proton + Diphosphate  (cytosol)
   Genes: g.239975.CDS.1375

5. Argininosuccinate Lyase (ARGSL), EC 4.3.2.1
   N(omega)-(L-Arginino)succinate ⇌ L-argininium(1+) + Fumarate  (cytosol)
   Genes: g.239975.CDS.1742

6. Asparagine Synthase (Glutamine-Hydrolysing) (ASNS1), EC 6.3.5.4
   L-aspartate(1-) + ATP + L-glutamine + Water → AMP + L-asparagine + L-glutamate(1-) + proton + Diphosphate  (cytosol)

7. Aspartate Transaminase (ASPTA), EC 2.6.1.1
   2-Oxoglutarate + L-aspartate(1-) ⇌ L-glutamate(1-) + Oxaloacetate  (cytosol)
   Genes: g.239975.CDS.1308 or g.239975.CDS.251 or g.239975.CDS.2338 or g.239975.CDS.347 or g.239975.CDS.1278 or g.239975.CDS.1689 or g.239975.CDS.2271 or g.239975.CDS.511 or g.239975.CDS.1521 or g.239975.CDS.67

8. asparagine synthetase (ASNS2), EC 6.3.1.1, 6.3.5.4
   L-aspartate(1-) + ATP + Ammonium → AMP + L-asparagine + proton + Diphosphate  (cytosol)

9. L-aspartase (ASPT), EC 4.3.1.1
   L-aspartate(1-) → Fumarate + Ammonium  (cytosol)
   Genes: g.239975.CDS.2407

Genes: g.239975.CDS.2343, g.239975.CDS.1742, g.239975.CDS.1375, g.239975.CDS.2407, g.239975.CDS.1308, g.239975.CDS.251, g.239975.CDS.2338, g.239975.CDS.347, g.239975.CDS.1278, g.239975.CDS.1689, g.239975.CDS.2271, g.239975.CDS.511, g.239975.CDS.1521, g.239975.CDS.67, g.239975.CDS.1095